Organism: Campylobacter curvus 525.92
Category: Metabolite Pathway / Metabolic
Propagated by homology from SMP0000925

## Description
The biosynthesis of folic acid begins as a product of purine nucleotides de novo biosynthesis pathway. Purine nucleotides are involved in a reaction with water through a GTP cyclohydrolase 1 protein complex, resulting in a hydrogen ion, formic acid and 7,8-dihydroneopterin 3-triphosphate. The latter compound is dephosphorylated through a dihydroneopterin triphosphate pyrophosphohydrolase resulting in the release of a pyrophosphate, hydrogen ion and 7,8-dihydroneopterin 3-phosphate. The latter product reacts with water spontaneously resulting in the release of a phosphate and a 7,8 -dihydroneopterin. 7,8 -dihydroneopterin reacts with a dihydroneopterin aldolase, releasing a glycoaldehyde and 6-hydroxymethyl-7,9-dihydropterin. Continuing, 6-hydroxymethyl-7,9-dihydropterin is phosphorylated with a ATP-driven 6-hydroxymethyl-7,8-dihydropterin pyrophosphokinase resulting in a (2-amino-4-hydroxy-7,8-dihydropteridin-6-yl)methyl diphosphate. Chorismate is metabolized by reacting with L-glutamine through a 4-amino-4-deoxychorismate synthase resulting in L-glutamic acid and 4-amino-4-deoxychorismate. The latter product is then catalyzed via an aminodeoxychorismate lyase resulting in pyruvic acid, hydrogen ion and p-aminobenzoic acid. (2-amino-4-hydroxy-7,8-dihydropteridin-6-yl)methyl diphosphate and p-aminobenzoic acid react with the help of a dihydropteroate synthase resulting in pyrophosphate and 7,8-dihydropteroic acid. This compound then reacts with L-glutamic acid through an ATP driven bifunctional folylpolyglutamate synthease / dihydrofolate synthease resulting in a 7,8-dihydrofolate monoglutamate. 7,8-dihydrofolate monoglutamate is then reduced via a NADPH mediated dihydrofolate reductase resulting in a tetrahydrofate which will continue and become a metabolite of the folate pathway

Pathway: Folate Biosynthesis (SMP0436022)